AGORA2 Streptococcus gallolyticus subsp gallolyticus TX20005: genome-scale metabolic model of Streptococcus gallolyticus subsp gallolyticus TX20005 (version 2.01)
AGORA2 reconstructs the metabolism of human-associated microbes: drafts from KBase/ModelSEED refined with the DEMETER pipeline (Heinken et al. 2023, PMID 36658342).

The model has 1339 reactions, 1321 metabolites and 1003 genes. Metabolites by compartment: cytosol 1187, extracellular space 134.

Subsystems (reactions, genes):
- Exchange/demand reaction: 148, 124
- Transport, extracellular: 128, 137
- Glycerophospholipid metabolism: 122, 37
- Fatty acid synthesis: 95, 6
- Nucleotide interconversion: 64, 50
- Cell wall biosynthesis: 60, 35
- Glycolysis/gluconeogenesis: 32, 60
- Folate metabolism: 30, 32
- Methionine and cysteine metabolism: 29, 42
- Xenobiotics metabolism: 26, 25
- Starch and sucrose metabolism: 23, 16
- Arginine and proline metabolism: 22, 23
- Valine, leucine, and isoleucine metabolism: 22, 18
- Pyrimidine synthesis: 22, 17
- Pyruvate metabolism: 19, 36
- Peptide metabolism: 18, 3
- NAD metabolism: 18, 20
- Flavonoid, isoflavonoid, and polyphenol metabolism: 16, 19
- Glycine, serine, alanine, and threonine metabolism: 15, 18
- Histidine metabolism: 15, 18
- Pentose phosphate pathway: 15, 25
- Tryptophan metabolism: 14, 15
- Aminosugar metabolism: 14, 21
- Phenylalanine metabolism: 14, 24
- Pentose and glucuronate interconversions: 13, 18
- Fructose and mannose metabolism: 13, 25
- CoA synthesis: 12, 11
- Vitamin B2 metabolism: 12, 18
- Reactions with no subsystem: 12, 12
- Purine catabolism: 11, 15
- Galactose metabolism: 11, 22
- Citric acid cycle: 11, 9
- Purine synthesis: 11, 11
- Thiamine metabolism: 11, 17
- Propanoate metabolism: 10, 21
- Vitamin B6 metabolism: 10, 14
- Miscellaneous: 10, 15
- Ubiquinone and other terpenoid-quinone biosynthesis: 10, 1
- Lysine metabolism: 9, 10
- Pyrimidine catabolism: 9, 12
- Alanine and aspartate metabolism: 8, 10
- Glutamate metabolism: 8, 13
- Glutathione metabolism: 8, 10
- Urea cycle: 7, 8
- Bile acid metabolism: 7, 7
- Squalene and cholesterol synthesis: 7, 15
- Plant polysaccharide degradation: 6, 9
- Beta-alanine metabolism: 6, 10
- Vitamin B12 metabolism: 6, 0
- Sulfur metabolism: 6, 12
- Inositol phosphate metabolism: 6, 5
- Tyrosine metabolism: 5, 15
- Terpenoid backbone biosynthesis: 5, 4
- O-glycan degradation: 5, 3
- Butanoate metabolism: 4, 8
- Nucleotide salvage pathway: 4, 7
- N-glycan degradation: 4, 3
- Cholesterol metabolism: 4, 3
- Glyoxylate and dicarboxylate metabolism: 4, 8
- Nucleotide sugar metabolism: 4, 7
- Vitamin A metabolism: 4, 7
- Unassigned: 4, 6
- Methane metabolism: 3, 2
- Fatty acid oxidation: 3, 6
- Sphingolipid metabolism: 3, 2
- Ascorbate and aldarate metabolism: 3, 5
- Biotin metabolism: 3, 6
- Drug metabolism: 3, 2
- Tetrahydrobiopterin metabolism: 3, 3
- Lipopolysaccharide biosynthesis: 3, 5
- Benzoate degradation: 2, 6
- Zeatin biosynthesis: 2, 2
- Aminobenzoate degradation: 2, 2
- Atrazine degradation: 2, 4
- C5-branched dibasic acid metabolism: 2, 4
- Bile acid synthesis: 2, 5
- Histone phosphorylation: 2, 6
- Limonene and pinene degradation: 2, 2
- ROS detoxification: 2, 2
- Carbon fixation pathways in prokaryotes: 1, 1
- Steroid metabolism: 1, 1
- Toluene degradation: 1, 1
- Heme synthesis: 1, 1
- Vitamin C metabolism: 1, 1
- Caprolactam degradation: 1, 1
- tRNA Charging: 1, 1
- Geraniol degradation: 1, 2
- Arachidonic acid metabolism: 1, 1
- Biosynthesis of siderophore group nonribosomal peptides: 1, 2
- Primary amine metabolism: 1, 1
- Cyanoamino acid metabolism: 1, 2
- Oxidative phosphorylation: 1, 4
- Lipoate metabolism: 1, 1
- Isoquinoline alkaloid biosynthesis: 1, 1
- Selenoamino acid metabolism: 1, 2
- Others: 1, 4
- Taurine and hypotaurine metabolism: 1, 1
- CoA catabolism: 1, 1